Pathway: Oxidative phosphorylation - Salmonella enterica subsp. enterica serovar Enteritidis OLF-SE1-1019-1
KEGG pathway senl00190
Organism: Salmonella enterica subsp. enterica serovar Enteritidis OLF-SE1-1019-1 (Prokaryotes > Bacteria > Enterobacteria > Salmonella)
Derived from the reference map by orthology, which does not show that the pathway is active here.
Class: Metabolism > Energy metabolism

[Reactions]
Succinate + Quinone => Fumarate + Hydroquinone. Quinone + Succinate <=> Hydroquinone + Fumarate (R02164, EC 1.3.5.1). Catalysed by succinate dehydrogenase flavoprotein subunit: sdhA (IY59_03580); succinate dehydrogenase iron-sulfur subunit: sdhB (IY59_03585); succinate dehydrogenase cytochrome b subunit: sdhC (IY59_03570); succinate dehydrogenase membrane anchor subunit: sdhD (IY59_03575); succinate dehydrogenase flavoprotein subunit: IY59_21790; succinate dehydrogenase iron-sulfur subunit: IY59_21785; succinate dehydrogenase subunit C: IY59_21780; succinate dehydrogenase subunit D: IY59_21775.
Ubiquinone + NADH + H+ => Ubiquinol + NAD+. Ubiquinone + NADH + H+ + 4 H+ <=> Ubiquinol + NAD+ + 4 H+ (R11945, EC 7.1.1.2). Catalysed by NADH-quinone oxidoreductase subunit A: IY59_12005; NADH-quinone oxidoreductase subunit B: IY59_12000; NADH-quinone oxidoreductase subunit E: IY59_11990; NADH-quinone oxidoreductase subunit F: IY59_11985; NADH-quinone oxidoreductase subunit G: IY59_11980; NADH-quinone oxidoreductase subunit H: IY59_11975; NADH-quinone oxidoreductase subunit I: IY59_11970; NADH-quinone oxidoreductase subunit J: IY59_11965; NADH-quinone oxidoreductase subunit K: IY59_11960; NADH-quinone oxidoreductase subunit L: IY59_11955; NADH-quinone oxidoreductase subunit M: IY59_11950; NADH-quinone oxidoreductase subunit N: IY59_11945; NADH-quinone oxidoreductase subunit C/D: IY59_11995.

[Other genes on the map]
IY59_03630: hypothetical protein [K00424; EC 7.1.1.7]
IY59_01785: cytochrome D ubiquinol oxidase subunit I [K00425; EC 7.1.1.7]
IY59_03620: cytochrome d terminal oxidase subunit 1 [K00425; EC 7.1.1.7]
IY59_06565: cytochrome d terminal oxidase subunit 1 [K00425; EC 7.1.1.7]
IY59_01790: ubiquinol oxidase subunit II [K00426; EC 7.1.1.7]
IY59_03625: cytochrome d ubiquinol oxidase subunit 2 [K00426; EC 7.1.1.7]
IY59_06560: cytochrome d ubiquinol oxidase subunit 2 [K00426; EC 7.1.1.7]
IY59_12930: polyphosphate kinase [K00937; EC 2.7.4.1]
IY59_22155: inorganic pyrophosphatase [K01507; EC 3.6.1.1]
IY59_19465: F-type H+-transporting ATPase subunit a [K02108]
IY59_19455: F-type H+-transporting ATPase subunit b [K02109]
IY59_19460: F-type H+-transporting ATPase subunit c [K02110]
IY59_19445: ATP F0F1 synthase subunit alpha [K02111; EC 7.1.2.2, 7.2.2.1]
IY59_19435: ATP synthase F0F1 subunit beta [K02112; EC 7.1.2.2, 7.2.2.1]
IY59_19450: F-type H+-transporting ATPase subunit delta [K02113]
atpC (IY59_19430): F-type H+-transporting ATPase subunit epsilon [K02114]
IY59_19440: F-type H+-transporting ATPase subunit gamma [K02115]
IY59_02200: protoheme IX farnesyltransferase [K02257; EC 2.5.1.141]
IY59_02220: cytochrome o ubiquinol oxidase subunit II [K02297; EC 7.1.1.3]
IY59_02215: cytochrome o ubiquinol oxidase subunit I [K02298; EC 7.1.1.3]
IY59_02210: cytochrome o ubiquinol oxidase subunit III [K02299]
IY59_02205: cytochrome o ubiquinol oxidase subunit IV [K02300]
IY59_09775: NADH dehydrogenase [K03885; EC 1.6.5.9]
IY59_06555: hypothetical protein [K22501; EC 7.1.1.7]

[Modules complete in this genome]
Fumarate reductase, prokaryotes (M00150)
Cytochrome bd ubiquinol oxidase (M00153)
NADH:quinone oxidoreductase, prokaryotes (M00144)
Succinate dehydrogenase, prokaryotes (M00149)
Cytochrome o ubiquinol oxidase (M00417)
F-type ATPase, prokaryotes and chloroplasts (M00157)
